AGORA 1.03 Clostridium symbiosum WAL-14163: Cell wall biosynthesis
Organism: Clostridium symbiosum WAL-14163
37 reactions and 26 genes.

1. N-acetylmuramoyl-L-alanine amidase (AMAA), EC 3.5.1.28
   N-Acetyl-D-muramoyl-L-alanine + H2O -> N-Acetyl-D-muramoate + L-alanine  (cytosol)
   Genes: 742740.3.peg.1089

2. UDP-N-acetylmuramoyl-L-alanine synthetase (UAMAS), EC 6.3.2.8
   L-alanine + ATP + UDP-N-acetylmuramate -> ADP + H+ + phosphate + UDP-N-acetylmuramoyl-L-alanine  (cytosol)
   Genes: 742740.3.peg.4833

3. UDP-N-acetylmuramoyl-L-alanyl-D-glutamate synthetase (UAMAGS), EC 6.3.2.9
   ATP + D-Glutamate + UDP-N-acetylmuramoyl-L-alanine -> ADP + H+ + phosphate + UDP-N-acetylmuramoyl-L-alanyl-D-glutamate  (cytosol)
   Genes: 742740.3.peg.4198

4. UDP-N-acetylmuramoyl-L-alanyl-D-glutamyl-meso-2,6-diaminopimelate synthetase (UAAGDS), EC 6.3.2.13
   meso-2,6-Diaminoheptanedioate + ATP + UDP-N-acetylmuramoyl-L-alanyl-D-glutamate -> ADP + H+ + phosphate + UDP-N-acetylmuramoyl-L-alanyl-D-gamma-glutamyl-meso-2,6-diaminopimelate  (cytosol)
   Genes: 742740.3.peg.4531

5. UDP-N-acetylmuramoyl-L-alanyl-D-glutamyl-meso-2,6-diaminopimeloyl-D-alanyl-D-alanine synthetase (UGMDDS), EC 6.3.2.10
   D-Alanyl-D-alanine + ATP + UDP-N-acetylmuramoyl-L-alanyl-D-gamma-glutamyl-meso-2,6-diaminopimelate -> ADP + H+ + phosphate + UDP-N-acetylmuramoyl-L-alanyl-D-glutamyl-meso-2,6-diaminopimeloyl-D-alanyl-D-alanine  (cytosol)
   Genes: 742740.3.peg.4530

6. phospho-N-acetylmuramoyl-pentapeptide-transferase (meso-2,6-diaminopimelate) (PAPPT3), EC 2.7.8.13
   Undecaprenyl phosphate + UDP-N-acetylmuramoyl-L-alanyl-D-glutamyl-meso-2,6-diaminopimeloyl-D-alanyl-D-alanine -> Undecaprenyl-diphospho-N-acetylmuramoyl-L-alanyl-D-glutamyl-meso-2,6-diaminopimeloyl-D-alanyl-D-alanine + UMP  (cytosol)
   Genes: 742740.3.peg.4197

7. UDP-N-acetylglucosamine-N-acetylmuramyl-(pentapeptide)pyrophosphoryl-undecaprenol N-acetylglucosamine transferase (UAGPT3), EC 2.4.1.227
   UDP-N-acetyl-alpha-D-glucosamine(2-) + Undecaprenyl-diphospho-N-acetylmuramoyl-L-alanyl-D-glutamyl-meso-2,6-diaminopimeloyl-D-alanyl-D-alanine -> H+ + Undecaprenyl-diphospho-N-acetylmuramoyl-(N-acetylglucosamine)-L-ala-D-glu-meso-2,6-diaminopimeloyl-D-ala-D-ala + UDP  (cytosol)
   Genes: 742740.3.peg.3969

8. glutamine synthetase (uaagmda) (GLNSP3), EC 6.3.1.2
   ATP + Ammonium + Undecaprenyl-diphospho-N-acetylmuramoyl-(N-acetylglucosamine)-L-ala-D-glu-meso-2,6-diaminopimeloyl-D-ala-D-ala -> ADP + H+ + phosphate + Undecaprenyl-diphospho-N-acetylmuramoyl-(N-acetylglucosamine)-L-alanyl-D-glutaminyl-meso-2,6-diaminopimeloyl-D-alanyl-D-alanine  (cytosol)
   Genes: 742740.3.peg.1164 or 742740.3.peg.838

9. Peptidoglycan subunit synthesis (PEPGLY)
   Peptidoglycan polymer (n-1 subunits) + H+ + Undecaprenyl-diphospho-N-acetylmuramoyl-(N-acetylglucosamine)-L-ala-D-glu-meso-2,6-diaminopimeloyl-D-ala-D-ala -> Peptidoglycan polymer (n subunits) + CO2 + Undecaprenyl diphosphate  (cytosol)
   Genes: 742740.3.peg.2921 or 742740.3.peg.4586 or 742740.3.peg.4699

10. undecaprenyl-diphosphatase (UDCPDP)
   H2O + Undecaprenyl diphosphate -> H+ + phosphate + Undecaprenyl phosphate  (cytosol)
   Genes: 742740.3.peg.2666 or 742740.3.peg.3724

11. phospho-N-acetylmuramoyl-pentapeptide-transferase (gamma-glutamate) (PAPPT2), EC 2.7.8.13
   UDP-N-acetylmuramoyl-L-alanyl-gamma-D-glutamyl-L-lysyl-D-alanyl-D-alanine + Undecaprenyl phosphate -> Undecaprenyl-diphospho-N-acetylmuramoyl-L-alanyl-gamma-D-glutamyl-L-lysyl-D-alanyl-D-alanine + UMP  (cytosol)
   Genes: 742740.3.peg.4197

12. UDP-N-acetylglucosamine-N-acetylmuramyl-(pentapeptide)pyrophosphoryl-undecaprenol N-acetylglucosamine transferase (UAGPT2), EC 2.4.1.227
   Undecaprenyl-diphospho-N-acetylmuramoyl-L-alanyl-gamma-D-glutamyl-L-lysyl-D-alanyl-D-alanine + UDP-N-acetyl-alpha-D-glucosamine(2-) -> H+ + Undecaprenyl-diphospho-N-acetylmuramoyl-(N-acetylglucosamine)-L-alanyl-gamma-D-glutamyl-L-lysyl-D-alanyl-D-alanine + UDP  (cytosol)
   Genes: 742740.3.peg.3969

13. glutamine synthetase (uaaGgla) (GLNSP2), EC 6.3.1.2, 6.3.5.-
   ATP + Ammonium + Undecaprenyl-diphospho-N-acetylmuramoyl-(N-acetylglucosamine)-L-alanyl-gamma-D-glutamyl-L-lysyl-D-alanyl-D-alanine -> ADP + H+ + phosphate + Undecaprenyl-diphospho-N-acetylmuramoyl-(N-acetylglucosamine)-L-alanyl-D-isoglutaminyl-L-lysyl-D-alanyl-D-alanine  (cytosol)
   Genes: 742740.3.peg.1164 or 742740.3.peg.838

14. Teichoic acid D-alanine substituted export (TECAAE)
   Peptidoglycan polymer (n-1 subunits) + Prenol-45n teichoic acid-alanine substituted <-> glycerol teichoic acid (n=45), linked, D-ala substituted + Undecaprenyl phosphate  (cytosol)
   Genes: 742740.3.peg.172 and 742740.3.peg.191

15. Teichoic acid glucose substituted export (TECAGE)
   Peptidoglycan polymer (n-1 subunits) + Prenol-45n teichoic acid-glucose substituted <-> glycerol teichoic acid (n=45), linked, glucose substituted + Undecaprenyl phosphate  (cytosol)
   Genes: 742740.3.peg.172 and 742740.3.peg.191

16. Teichoic acid unsubstituted export (TECAUE)
   Peptidoglycan polymer (n-1 subunits) + Prenol-45n teichoic acid <-> glycerol teichoic acid (n=45), linked, unsubstituted + Undecaprenyl phosphate  (cytosol)
   Genes: 742740.3.peg.172 and 742740.3.peg.191

17. CDP-glycerol polyglycerophosphate glycerophosphotransferase (CDPGLYCGPT)
   N-Acetyl-beta-D-mannosaminyl-1,4-N-acetyl-D- glucosaminyldiphosphoundecaprenol + 45 CDPglycerol <-> 45 CMP + 45 H+ + Prenol-45n teichoic acid  (cytosol)
   Genes: 742740.3.peg.1388

18. Ethanolamine ammonia-lyase (ETHAAL), EC 4.3.1.7
   Ethanolamine -> acetaldehyde + Ammonium  (cytosol)
   Genes: 742740.3.peg.2721 and 742740.3.peg.2722

19. glucosamine-1-phosphate N-acetyltransferase (G1PACT), EC 2.3.1.157, 2.3.1.4
   Acetyl-CoA + D-Glucosamine 1-phosphate -> N-Acetyl-D-glucosamine 1-phosphate + CoA + H+  (cytosol)
   Genes: 742740.3.peg.1564

20. glutamine synthetase (uaaAgld) (GLNSP1), EC 6.3.1.2
   ATP + Ammonium + Undecaprenyl-diphospho-N-acetylmuramoyl-(N-acetylglucosamine)-L-alanyl-D-glutamyl-L-lysyl-D-alanyl-D-alanine -> ADP + H+ + phosphate + Undecaprenyl-diphospho-N-acetylmuramoyl-(N-acetylglucosamine)-L-alanyl-D-glutaminyl-L-lysyl-D-alanyl-D-alanine  (cytosol)
   Genes: 742740.3.peg.1164 or 742740.3.peg.838

21. Hexadecanoyl(palmitoyl)-glycerol-3-phosphate O-acyltransferase (HDG3PACT)
   Glycerol 3-phosphate + fa6coa,Iso-C16:0 CoA Isohexadecanoyl-CoA <-> 1-hexadecanoyl-sn-glycerol 3-phosphate + CoA  (cytosol)
   Genes: 742740.3.peg.1529 and 742740.3.peg.4475

22. phosphoglucosamine mutase (PGAMT), EC 5.4.2.10
   D-Glucosamine 1-phosphate <-> D-Glucosamine 6-phosphate  (cytosol)
   Genes: 742740.3.peg.3742

23. Stearoyl-glycerol-3-phosphate O-acyltransferase (SGAT)
   Glycerol 3-phosphate + Stearoyl-CoA (n-C18:0CoA) -> 1-octadecanoyl-sn-glycerol 3-phosphate + CoA  (cytosol)
   Genes: 742740.3.peg.1529 and 742740.3.peg.4475

24. Tetradecanoyl-CoA(myristoyl)-glycerol-3-phosphate O-acyltransferase (TDG3PACT)
   Glycerol 3-phosphate + Tetradecanoyl-CoA (n-C14:0CoA) <-> 1-tetradecanoyl-sn-glycerol 3-phosphate + CoA  (cytosol)
   Genes: 742740.3.peg.1529 and 742740.3.peg.4475

25. DTDP-4-Dehydrorhamnose 3, 5-Epimerase (TDPDRE), EC 5.1.3.13
   dTDP-4-dehydro-6-deoxy-alpha-D-glucose(2-) -> dTDP-4-dehydro-6-deoxy-L-mannose(2-)  (cytosol)
   Genes: 742740.3.peg.192

26. myristoyl-lipoteichoic acid synthesis (n=24), linked, unsubstituted (TECA1S140)
   24 CDPglycerol + Diglucosyl-1,2 dimyristoylglycerol <-> 24 CMP + 24 H+ + Myristoyllipoteichoic acid (n=24), linked, unsubstituted  (cytosol)
   Genes: 742740.3.peg.1388

27. palmitoyl-lipoteichoic acid synthesis (n=24), linked, unsubstituted (TECA1S160)
   24 CDPglycerol + Diglucosyl-1,2 dipalmitoylglycerol <-> 24 CMP + 24 H+ + Palmitoyllipoteichoic acid (n=24), linked, unsubstituted  (cytosol)
   Genes: 742740.3.peg.1388

28. stearoyl-lipoteichoic acid synthesis (n=24), linked, unsubstituted (TECA1S180)
   24 CDPglycerol + Diglucosyl-1,2 distearoylglycerol <-> 24 CMP + 24 H+ + Stearoyllipoteichoic acid (n=24), linked, unsubstituted  (cytosol)
   Genes: 742740.3.peg.1388

29. anteisopentadecanoyl-lipoteichoic acid synthesis (n=24), linked, unsubstituted (TECA1SAI15)
   24 CDPglycerol + Diglucosyl-1,2 dianteisopentadecanoylglycerol <-> Anteisopentadecanoyllipoteichoic acid (n=24), linked, unsubstituted + 24 CMP + 24 H+  (cytosol)
   Genes: 742740.3.peg.1388

30. anteisoheptadecanoyl-lipoteichoic acid synthesis (n=24), linked, unsubstituted (TECA1SAI17)
   24 CDPglycerol + Diglucosyl-1,2 dianteisoheptadecanoylglycerol <-> Anteisoheptadecanoyllipoteichoic acid (n=24), linked, unsubstituted + 24 CMP + 24 H+  (cytosol)
   Genes: 742740.3.peg.1388

31. isotetradecanoyl-lipoteichoic acid synthesis (n=24), linked, unsubstituted (TECA1SI14)
   24 CDPglycerol + Diglucosyl-1,2 diisotetradecanoylglycerol <-> 24 CMP + 24 H+ + Isotetradecanoyllipoteichoic acid (n=24), linked, unsubstituted  (cytosol)
   Genes: 742740.3.peg.1388

32. isopentadecanoyl-lipoteichoic acid synthesis (n=24), linked, unsubstituted (TECA1SI15)
   24 CDPglycerol + Diglucosyl-1,2 diisopentadecanoylglycerol <-> 24 CMP + 24 H+ + Isopentadecanoyllipoteichoic acid (n=24), linked, unsubstituted  (cytosol)
   Genes: 742740.3.peg.1388

33. isohexadecanoyl-lipoteichoic acid synthesis (n=24), linked, unsubstituted (TECA1SI16)
   24 CDPglycerol + Diglucosyl-1,2 diisohexadecanoylglycerol <-> 24 CMP + 24 H+ + Isohexadecanoyllipoteichoic acid (n=24), linked, unsubstituted  (cytosol)
   Genes: 742740.3.peg.1388

34. isoheptadecanoyl-lipoteichoic acid synthesis (n=24), linked, unsubstituted (TECA1SI17)
   24 CDPglycerol + Diglucosyl-1,2 diisoheptadecanoylglycerol <-> 24 CMP + 24 H+ + Isoheptadecanoyllipoteichoic acid (n=24), linked, unsubstituted  (cytosol)
   Genes: 742740.3.peg.1388

35. UDP-N-acetylenolpyruvoylglucosamine reductase (UAPGR), EC 1.3.1.98
   H+ + NADPH + UDP-N-acetyl-3-O-(1-carboxyvinyl)-D-glucosamine -> NADP+ + UDP-N-acetylmuramate  (cytosol)
   Genes: 742740.3.peg.3259

36. Undecaprenyl diphosphate synthase (UDCPDPS), EC 2.5.1, 2.5.1.31, 2.5.1.
   Farnesyl diphosphate + 8 Isopentenyl diphosphate -> 8 Diphosphate + Undecaprenyl diphosphate  (cytosol)

37. URFGTT, EC 2.1.1.163, 2.1.1.201
   2-Octaprenyl-6-methoxy-1,4-benzoquinone + S-Adenosyl-L-methionine -> 2-Octaprenyl-3-methyl-6-methoxy-1,4-benzoquinone + S-Adenosyl-L-homocysteine + H+  (cytosol)
   Genes: 742740.3.peg.3733

Genes: 742740.3.peg.1089, 742740.3.peg.1388, 742740.3.peg.2721, 742740.3.peg.2722, 742740.3.peg.1564, 742740.3.peg.1164, 742740.3.peg.838, 742740.3.peg.1529, 742740.3.peg.4475, 742740.3.peg.4197, 742740.3.peg.2921, 742740.3.peg.4586, 742740.3.peg.4699, 742740.3.peg.3742, 742740.3.peg.192, 742740.3.peg.172, 742740.3.peg.191, 742740.3.peg.4531, 742740.3.peg.3969, 742740.3.peg.4198, 742740.3.peg.4833, 742740.3.peg.3259, 742740.3.peg.2666, 742740.3.peg.3724, 742740.3.peg.4530, 742740.3.peg.3733